1321369.3 (emmamglass/PATHGENN): Selenocompound metabolism
Organism: Staphylococcus aureus Bmb9393
7 reactions and 24 genes.
The model file names no subsystems; reactions are grouped by the subsystem or pathway that their identifiers have in BiGG, VMH, KEGG or MetaCyc, so a group may be only a fragment of its pathway.
Identifiers like tnr:Thena_0898 are KEGG genes, often of other species, which seem to stand in for this genome's matching genes.

1. Hydrogen selenide:NADP+ oxidoreductase (rxn32752_c), EC 1.8.1.-, 1.8.1.9
   Selenite + 3 NADPH + 4 H+ ⇌ Selenide + 3 H2O + 3 NADP  (cytosol)
   Genes: tnr:Thena_0898 or myn:MyAD_13165 or sau:SA0719 or fpf:DCC35_03125 or sam:MW1368 or oca:OCAR_5358 or kyr:CVV65_01460 or msal:DSM43276_02439 or sphz:E3D81_00260 or elm:ELI_0642

2. Selenide,Water Dikinase (rxn27531_c), EC 2.7.9.3
   H2O + ATP + Selenide ⇌ Selenophosphate + Phosphate + AMP + H+  (cytosol)
   Genes: thw:BMG03_15990

3. methaneselenol:NADP+ oxidoreductase (rxn16213_c), EC 1.8.1.9
   Methylselenic acid + 2 NADPH + 3 H+ ⇌ Methaneselenol + 2 H2O + 2 NADP  (cytosol)
   Genes: tnr:Thena_0898 or myn:MyAD_13165 or sau:SA0719 or fpf:DCC35_03125 or sam:MW1368 or oca:OCAR_5358 or kyr:CVV65_01460 or msal:DSM43276_02439 or sphz:E3D81_00260 or elm:ELI_0642

4. ATP:selenate adenylyltransferase (rxn23129_c), EC 2.7.7.4
   Selenate + ATP ⇌ PPi + Adenylylselenate  (cytosol)
   Genes: pmob:HG718_01310 or aeh:Mlg_1260 or pcay:FRD00_13355 or gur:Gura_3828 or rpd:RPD_1153 or bju:BJ6T_83700 or aoz:HUE56_19560

5. O-phosphorylhomoserine phosphate-lyase (adding selenocysteine) (rxn31264_c), EC 2.5.1.48
   O-Phosphorylhomoserine + Selenocysteine ⇌ Phosphate + Selenocystathionine  (cytosol)
   Genes: sau:SA0347

6. Selenocystathionine L-homocysteine-lyase (deaminating) (rxn03379_c), EC 4.4.1.8
   Selenocystathionine + H2O ⇌ Selenohomocysteine + NH3 + Pyruvate  (cytosol)
   Genes: fia:NA23_01565 or sac:SACOL0430

7. 5-methyltetrahydropteroyltri-L-glutamate:L-selenohomocysteine Se-methyltransferase (rxn16206_c), EC 2.1.1.13, 2.1.1.14
   5-Methyltetrahydropteroyltri-L-glutamate + Selenohomocysteine ⇌ Tetrahydropteroyltri-L-glutamate + Selenomethionine  (cytosol)
   Genes: sagr:SAIL_20510 or daa:AKL17_2636 or sac:SACOL0428

Genes: tnr:Thena_0898, myn:MyAD_13165, sau:SA0719, fpf:DCC35_03125, sam:MW1368, oca:OCAR_5358, kyr:CVV65_01460, msal:DSM43276_02439, sphz:E3D81_00260, elm:ELI_0642, fia:NA23_01565, sac:SACOL0430, thw:BMG03_15990, pmob:HG718_01310, aeh:Mlg_1260, pcay:FRD00_13355, gur:Gura_3828, rpd:RPD_1153, bju:BJ6T_83700, aoz:HUE56_19560, sagr:SAIL_20510, daa:AKL17_2636, sac:SACOL0428, sau:SA0347